# Base excision repair - Erwinia sp. Ejp617
KEGG pathway erj03410
Organism: Erwinia sp. Ejp617 (Prokaryotes > Bacteria > Enterobacteria > Erwinia)
Projected from a reference pathway through KEGG orthologs, so not all of it need apply to this organism.
Class: Genetic Information Processing > Replication and repair

## Genes
* nth (EJP617_28520): Endonuclease III [K10773; EC 3.2.2.-, 4.2.99.18]
* ung (EJP617_00990): Uracil-DNA-glycosylase [K03648; EC 3.2.2.27]
* mutY (EJP617_17390): adenine DNA glycosylase [K03575; EC 3.2.2.31]
* mutM (EJP617_12410): formamidopyrimidine-DNA glycosylase [K10563; EC 3.2.2.23, 4.2.99.18]
* nei (EJP617_22850): endonuclease VIII and formamidopyrimidine-DNA glycosylase [K05522; EC 3.2.2.-, 4.2.99.18]
* EJP617_04400: DNA-3-methyladenine glycosylase I [K01246; EC 3.2.2.20]
* tag (EJP617_11240): 3-methyl-adenine DNA glycosylase I [K01246; EC 3.2.2.20]
* mug (EJP617_15680): G/U mismatch-specific DNA glycosylase [K03649; EC 3.2.2.28]
* xthA (EJP617_30560): hypothetical protein [K01142; EC 3.1.11.2]
* nfo (EJP617_33580): endonuclease IV [K01151; EC 3.1.21.2]
* polA (EJP617_11980): DNA polymerase I [K02335; EC 2.7.7.7]
* recJ (EJP617_18080): ssDNA exonuclease RecJ [K07462; EC 3.1.-.-]
* ligB (EJP617_12190): NAD-dependent DNA ligase LigB [K01972; EC 6.5.1.2]
* ligA (EJP617_35380): NAD-dependent DNA ligase LigA [K01972; EC 6.5.1.2]
